One subsystem of blankName (saracardoso/Metabolic_Models), a genome-scale metabolic model of Homo sapiens: 59 reactions and 13 genes.

- docosanoyl-CoA + FAD -> (2E)-docosenoyl-CoA + FADH2 in the mitochondria. MAR03107 (EC 1.3.8.7, 1.3.8.8, 1.3.8.9, 1.3.99.-), encoded by ACADVL or ACADL or ACADM or ACAD9.
- (2E)-docosenoyl-CoA + H2O -> 3-hydroxydocosanoyl-CoA in the mitochondria. MAR03108 (EC 4.2.1.17), encoded by HADHA and EHHADH and ECHS1.
- 3-hydroxydocosanoyl-CoA + NAD+ -> 3-oxodocosanoyl-CoA + H+ + NADH in the mitochondria. MAR03109 (EC 1.1.1.35, 1.1.1.211), encoded by HSD17B10 and HADHA and HADH.
- 3-oxodocosanoyl-CoA + CoA -> acetyl-CoA + eicosanoyl-CoA in the mitochondria. MAR03110 (EC 2.3.1.16, 1.1.1.211), encoded by HADHA and HADHB and ACAA2.
- eicosanoyl-CoA + FAD -> (2E)-eicosenoyl-CoA + FADH2 in the mitochondria. MAR03111 (EC 1.3.8.7, 1.3.8.8, 1.3.8.9, 1.3.99.-), encoded by ACADVL or ACADL or ACADM or ACAD9.
- (2E)-eicosenoyl-CoA + H2O -> 3-hydroxyeicosanoyl-CoA in the mitochondria. MAR03112 (EC 4.2.1.17), encoded by HADHA and EHHADH and ECHS1.
- 3-hydroxyeicosanoyl-CoA + NAD+ -> 3-oxoeicosanoyl-CoA + H+ + NADH in the mitochondria. MAR03113 (EC 1.1.1.35, 1.1.1.211), encoded by HSD17B10 and HADHA and HADH.
- 3-oxoeicosanoyl-CoA + CoA -> acetyl-CoA + stearoyl-CoA in the mitochondria. MAR03114 (EC 2.3.1.16, 1.1.1.211), encoded by HADHA and HADHB and ACAA2.
- FAD + stearoyl-CoA -> (2E)-octadecenoyl-CoA + FADH2 in the mitochondria. MAR03115 (EC 1.3.8.7, 1.3.8.8, 1.3.8.9, 1.3.99.-), encoded by ACADVL or ACADL or ACADM or ACAD9. Closed in the default model.
- (2E)-octadecenoyl-CoA + H2O -> 3-hydroxyoctadecanoyl-CoA in the mitochondria. MAR03116 (EC 4.2.1.17), encoded by HADHA and EHHADH and ECHS1.
- 3-hydroxyoctadecanoyl-CoA + NAD+ -> 3-oxooctadecanoyl-CoA + H+ + NADH in the mitochondria. MAR03117 (EC 1.1.1.35, 1.1.1.211), encoded by HSD17B10 and HADHA and HADH.
- 3-oxooctadecanoyl-CoA + CoA -> acetyl-CoA + palmitoyl-CoA in the mitochondria. MAR03118 (EC 2.3.1.16, 1.1.1.211), encoded by HADHA and HADHB and ACAA2.
- FAD + palmitoyl-CoA -> (2E)-hexadecenoyl-CoA + FADH2 in the mitochondria. MAR03121 (EC 1.3.8.7, 1.3.8.8, 1.3.8.9, 1.3.99.-), encoded by ACADVL or ACADL or ACADM or ACAD9. PMID 13295225, 1540149. Closed in the default model.
- (2E)-hexadecenoyl-CoA + H2O -> (S)-3-hydroxyhexadecanoyl-CoA in the mitochondria. MAR03122 (EC 4.2.1.17), encoded by HADHA and EHHADH and ECHS1. PMID 8012501, 8188243, 1550553.
- (S)-3-hydroxyhexadecanoyl-CoA + NAD+ -> 3-oxopalmitoyl-CoA + H+ + NADH in the mitochondria. MAR03123 (EC 1.1.1.35, 1.1.1.211), encoded by HSD17B10 and HADHA and HADH. PMID 10231530, 10329704, 1550553, 1651711, 7150615, 8188243, 8687463, 9553139.
- 3-oxopalmitoyl-CoA + CoA -> acetyl-CoA + myristoyl-CoA in the mitochondria. MAR03125 (EC 2.3.1.16, 1.1.1.211), encoded by HADHA and HADHB and ACAA2. PMID 10706581, 1121274, 1679347, 3194209, 6378901, 8241273.
- FAD + myristoyl-CoA -> (2E)-tetradecenoyl-CoA + FADH2 in the mitochondria. MAR03128 (EC 1.3.8.7, 1.3.8.8, 1.3.8.9, 1.3.99.-), encoded by ACADVL or ACADL or ACADM or ACAD9. PMID 13295225, 1540149. Closed in the default model.
- (2E)-tetradecenoyl-CoA + H2O -> (S)-3-hydroxytetradecanoyl-CoA in the mitochondria. MAR03129 (EC 4.2.1.17), encoded by HADHA and EHHADH and ECHS1. PMID 8012501, 8188243, 1550553.
- (S)-3-hydroxytetradecanoyl-CoA + NAD+ -> 3-oxotetradecanoyl-CoA + H+ + NADH in the mitochondria. MAR03130 (EC 1.1.1.35, 1.1.1.211), encoded by HSD17B10 and HADHA and HADH. PMID 10231530, 10329704, 1550553, 1651711, 7150615, 8188243, 8687463, 9553139, 1550553.
- 3-oxotetradecanoyl-CoA + CoA -> acetyl-CoA + lauroyl-CoA in the mitochondria. MAR03132 (EC 2.3.1.16, 1.1.1.211), encoded by HADHA and HADHB and ACAA2. PMID 1121274, 1679347, 3194209, 6378901, 8241273, 1550553.
- FAD + lauroyl-CoA -> (2E)-dodecenoyl-CoA + FADH2 in the mitochondria. MAR03135 (EC 1.3.8.7, 1.3.8.8, 1.3.8.9, 1.3.99.-), encoded by ACADVL or ACADL or ACADM or ACAD9. PMID 13295225, 1540149. Closed in the default model.
- (2E)-dodecenoyl-CoA + H2O -> (S)-3-hydroxydodecanoyl-CoA in the mitochondria. MAR03136 (EC 4.2.1.17), encoded by HADHA and EHHADH and ECHS1. PMID 8012501, 8188243, 13295248.
- (S)-3-hydroxydodecanoyl-CoA + NAD+ -> 3-oxododecanoyl-CoA + H+ + NADH in the mitochondria. MAR03137 (EC 1.1.1.35, 1.1.1.211), encoded by HSD17B10 and HADHA and HADH. PMID 10231530, 10329704, 1550553, 1651711, 7150615, 8188243, 8687463, 9553139, 8687463.
- 3-oxododecanoyl-CoA + CoA -> acetyl-CoA + decanoyl-CoA in the mitochondria. MAR03139 (EC 2.3.1.16, 1.1.1.211), encoded by HADHA and HADHB and ACAA2. PMID 1121274, 1679347, 3194209, 6378901, 8241273, 1550553.
- decanoyl-CoA + FAD -> (2E)-decenoyl-CoA + FADH2 in the mitochondria. MAR03142 (EC 1.3.8.7, 1.3.99.-), encoded by ACADM or ACAD9. PMID 13295225, 3597357. Closed in the default model.
- (2E)-decenoyl-CoA + H2O -> (S)-hydroxydecanoyl-CoA in the mitochondria. MAR03143 (EC 4.2.1.17), encoded by HADHA and EHHADH and ECHS1. PMID 8012501, 8188243, 13295248.
- (S)-hydroxydecanoyl-CoA + NAD+ -> 3-oxodecanoyl-CoA + H+ + NADH in the mitochondria. MAR03144 (EC 1.1.1.35, 1.1.1.211), encoded by HSD17B10 and HADHA and HADH. PMID 10231530, 10329704, 1550553, 1651711, 7150615, 8188243, 8687463, 9553139, 8687463.
- 3-oxodecanoyl-CoA + CoA -> acetyl-CoA + octanoyl-CoA in the mitochondria. MAR03146 (EC 2.3.1.16, 1.1.1.211), encoded by HADHA and HADHB and ACAA2. PMID 1121274, 1679347, 3194209, 6378901, 8241273, 1550553.
- FAD + octanoyl-CoA -> (2E)-octenoyl-CoA + FADH2 in the mitochondria. MAR03149 (EC 1.3.8.7, 1.3.99.-), encoded by ACADM or ACAD9. PMID 13295225, 3597357. Closed in the default model.
- (2E)-octenoyl-CoA + H2O -> (S)-hydroxyoctanoyl-CoA in the mitochondria. MAR03150 (EC 4.2.1.17), encoded by HADHA and EHHADH and ECHS1. PMID 8012501, 8188243, 13295248.
- (S)-hydroxyoctanoyl-CoA + NAD+ -> 3-oxooctanoyl-CoA + H+ + NADH in the mitochondria. MAR03151 (EC 1.1.1.35, 1.1.1.211), encoded by HSD17B10 and HADHA and HADH. PMID 10231530, 10329704, 1550553, 1651711, 7150615, 8188243, 8687463, 9553139, 8687463.
- 3-oxooctanoyl-CoA + CoA -> acetyl-CoA + hexanoyl-CoA in the mitochondria. MAR03153 (EC 2.3.1.16, 1.1.1.211), encoded by HADHA and HADHB and ACAA2. PMID 1121274, 1679347, 3194209, 6378901, 8241273, 1550553.
- FAD + hexanoyl-CoA -> (2E)-hexenoyl-CoA + FADH2 in the mitochondria. MAR03156 (EC 1.3.8.5), encoded by ACADSB. PMID 13295225, 3597357.
- (2E)-hexenoyl-CoA + H2O -> (S)-hydroxyhexanoyl-CoA in the mitochondria. MAR03157 (EC 4.2.1.17), encoded by HADHA and EHHADH and ECHS1. PMID 8012501, 8188243, 13295248.
- (S)-hydroxyhexanoyl-CoA + NAD+ -> 3-oxohexanoyl-CoA + H+ + NADH in the mitochondria. MAR03158 (EC 1.1.1.35, 1.1.1.211), encoded by HSD17B10 and HADHA and HADH. PMID 10231530, 10329704, 1550553, 1651711, 7150615, 8188243, 8687463, 9553139, 8687463.
- 3-oxohexanoyl-CoA + CoA -> acetyl-CoA + butyryl-CoA in the mitochondria. MAR03160 (EC 2.3.1.16, 1.1.1.211), encoded by HADHA and HADHB and ACAA2. PMID 10806397, 1121274, 1679347, 1735445, 1979337, 2048733, 3194209, 6378901, 8241273, 1550553.
- (9E)-tetradecenoyl-CoA + 6 CoA + 5 FAD + 6 H2O + 6 NAD+ -> 7 acetyl-CoA + 5 FADH2 + 6 H+ + 6 NADH in the mitochondria. MAR03398 (EC 4.2.1.17, 1.1.1.35, 1.1.1.211, 1.3.8.7, 1.3.8.8, 1.3.8.9, 2.3.1.16), encoded by ACAA1 or HSD17B10 or ACADVL or HADHA or ACADL or ACADM or ECHS1 or HADHB or HADH or ACAA2 or ACAD9. Closed in the default model.
- (13Z)-octadecenoyl-CoA + 8 CoA + 7 FAD + 8 H2O + 8 NAD+ -> 9 acetyl-CoA + 7 FADH2 + 8 H+ + 8 NADH in the mitochondria. MAR03406 (EC 4.2.1.17, 1.1.1.35, 1.1.1.211, 1.3.8.7, 1.3.8.8, 1.3.8.9, 2.3.1.16), encoded by ACAA1 or HSD17B10 or ACADVL or HADHA or ACADL or ACADM or ECHS1 or HADHB or HADH or ACAA2 or ACAD9. Closed in the default model.
- (9E)-octadecenoyl-CoA + 8 CoA + 7 FAD + 8 H2O + 8 NAD+ -> 9 acetyl-CoA + 7 FADH2 + 8 H+ + 8 NADH in the mitochondria. MAR03407 (EC 4.2.1.17, 1.1.1.35, 1.1.1.211, 1.3.8.7, 1.3.8.8, 1.3.8.9, 2.3.1.16), encoded by ACAA1 or HSD17B10 or ACADVL or HADHA or ACADL or ACADM or ECHS1 or HADHB or HADH or ACAA2 or ACAD9. Closed in the default model.
- (7Z)-octadecenoyl-CoA + 8 CoA + 7 FAD + 8 H2O + 8 NAD+ -> 9 acetyl-CoA + 7 FADH2 + 8 H+ + 8 NADH in the mitochondria. MAR03408 (EC 4.2.1.17, 1.1.1.35, 1.1.1.211, 1.3.8.7, 1.3.8.8, 1.3.8.9, 2.3.1.16), encoded by ACAA1 or HSD17B10 or ACADVL or HADHA or ACADL or ACADM or ECHS1 or HADHB or HADH or ACAA2 or ACAD9. Closed in the default model.
- (6Z,9Z)-octadecadienoyl-CoA + 8 CoA + 6 FAD + 8 H2O + 8 NAD+ -> 9 acetyl-CoA + 6 FADH2 + 8 H+ + 8 NADH in the mitochondria. MAR03409 (EC 4.2.1.17, 1.1.1.35, 1.1.1.211, 1.3.8.7, 1.3.8.8, 1.3.8.9, 2.3.1.16), encoded by ACAA1 or HSD17B10 or ACADVL or HADHA or ACADL or ACADM or ECHS1 or HADHB or HADH or ACAA2 or ACAD9. Closed in the default model.
- 9-eicosenoyl-CoA + 9 CoA + 8 FAD + 9 H2O + 9 NAD+ -> 10 acetyl-CoA + 8 FADH2 + 9 H+ + 9 NADH in the mitochondria. MAR03411 (EC 4.2.1.17, 1.1.1.35, 1.1.1.211, 1.3.8.7, 1.3.8.8, 1.3.8.9, 2.3.1.16), encoded by ACAA1 or HSD17B10 or ACADVL or HADHA or ACADL or ACADM or ECHS1 or HADHB or HADH or ACAA2 or ACAD9. Closed in the default model.
- (8Z,11Z)-eicosadienoyl-CoA + 9 CoA + 7 FAD + 9 H2O + 9 NAD+ -> 10 acetyl-CoA + 7 FADH2 + 9 H+ + 9 NADH in the mitochondria. MAR03413 (EC 4.2.1.17, 1.1.1.35, 1.1.1.211, 1.3.8.7, 1.3.8.8, 1.3.8.9, 2.3.1.16), encoded by ACAA1 or HSD17B10 or ACADVL or HADHA or ACADL or ACADM or ECHS1 or HADHB or HADH or ACAA2 or ACAD9. Closed in the default model.
- (5Z,8Z,11Z)-eicosatrienoyl-CoA + 9 CoA + 6 FAD + 9 H2O + 9 NAD+ -> 10 acetyl-CoA + 6 FADH2 + 9 H+ + 9 NADH in the mitochondria. MAR03414 (EC 4.2.1.17, 1.1.1.35, 1.1.1.211, 1.3.8.7, 1.3.8.8, 1.3.8.9, 2.3.1.16), encoded by ACAA1 or HSD17B10 or ACADVL or HADHA or ACADL or ACADM or ECHS1 or HADHB or HADH or ACAA2 or ACAD9. Closed in the default model.
- (11Z)-docosenoyl-CoA + 10 CoA + 9 FAD + 10 H2O + 10 NAD+ -> 11 acetyl-CoA + 9 FADH2 + 10 H+ + 10 NADH in the mitochondria. MAR03416 (EC 4.2.1.17, 1.1.1.35, 1.1.1.211, 1.3.8.7, 1.3.8.8, 1.3.8.9, 2.3.1.16), encoded by ACAA1 or HSD17B10 or ACADVL or HADHA or ACADL or ACADM or ECHS1 or HADHB or HADH or ACAA2 or ACAD9. Closed in the default model.
- (7Z,10Z,13Z,16Z)-docosatetraenoyl-CoA + 10 CoA + 6 FAD + 10 H2O + 10 NAD+ -> 11 acetyl-CoA + 6 FADH2 + 10 H+ + 10 NADH in the mitochondria. MAR03421 (EC 4.2.1.17, 1.1.1.35, 1.1.1.211, 1.3.8.7, 1.3.8.8, 1.3.8.9, 2.3.1.16), encoded by ACAA1 or HSD17B10 or ACADVL or HADHA or ACADL or ACADM or ECHS1 or HADHB or HADH or ACAA2 or ACAD9. Closed in the default model.
- (4Z,7Z,10Z,13Z,16Z)-docosapentaenoyl-CoA + 10 CoA + 5 FAD + 10 H2O + 10 NAD+ -> 11 acetyl-CoA + 5 FADH2 + 10 H+ + 10 NADH in the mitochondria. MAR03422 (EC 4.2.1.17, 1.1.1.35, 1.1.1.211, 1.3.8.7, 1.3.8.8, 1.3.8.9, 2.3.1.16), encoded by ACAA1 or HSD17B10 or ACADVL or HADHA or ACADL or ACADM or ECHS1 or HADHB or HADH or ACAA2 or ACAD9. Closed in the default model.
- (11Z,14Z)-eicosadienoyl-CoA + 9 CoA + 7 FAD + 9 H2O + 9 NAD+ -> 10 acetyl-CoA + 7 FADH2 + 9 H+ + 9 NADH in the mitochondria. MAR03423 (EC 4.2.1.17, 1.1.1.35, 1.1.1.211, 1.3.8.7, 1.3.8.8, 1.3.8.9, 2.3.1.16), encoded by ACAA1 or HSD17B10 or ACADVL or HADHA or ACADL or ACADM or ECHS1 or HADHB or HADH or ACAA2 or ACAD9. Closed in the default model.
- (13Z,16Z)-docosadienoyl-CoA + 10 CoA + 8 FAD + 10 H2O + 10 NAD+ -> 11 acetyl-CoA + 8 FADH2 + 10 H+ + 10 NADH in the mitochondria. MAR03424 (EC 4.2.1.17, 1.1.1.35, 1.1.1.211, 1.3.8.7, 1.3.8.8, 1.3.8.9, 2.3.1.16), encoded by ACAA1 or HSD17B10 or ACADVL or HADHA or ACADL or ACADM or ECHS1 or HADHB or HADH or ACAA2 or ACAD9. Closed in the default model.
- 10,13,16-docosatrienoyl-CoA + 10 CoA + 7 FAD + 10 H2O + 10 NAD+ -> 11 acetyl-CoA + 7 FADH2 + 10 H+ + 10 NADH in the mitochondria. MAR03425 (EC 4.2.1.17, 1.1.1.35, 1.1.1.211, 1.3.8.7, 1.3.8.8, 1.3.8.9, 2.3.1.16), encoded by ACAA1 or HSD17B10 or ACADVL or HADHA or ACADL or ACADM or ECHS1 or HADHB or HADH or ACAA2 or ACAD9. Closed in the default model.
- 8 CoA + 5 FAD + 8 H2O + linolenoyl-CoA + 8 NAD+ -> 9 acetyl-CoA + 5 FADH2 + 8 H+ + 8 NADH in the mitochondria. MAR03426 (EC 4.2.1.17, 1.1.1.35, 1.1.1.211, 1.3.8.7, 1.3.8.8, 1.3.8.9, 2.3.1.16), encoded by ACAA1 or HSD17B10 or ACADVL or HADHA or ACADL or ACADM or ECHS1 or HADHB or HADH or ACAA2 or ACAD9. Closed in the default model.
- (6Z,9Z,12Z,15Z)-octadecatetraenoyl-CoA + 8 CoA + 4 FAD + 8 H2O + 8 NAD+ -> 9 acetyl-CoA + 4 FADH2 + 8 H+ + 8 NADH in the mitochondria. MAR09719 (EC 4.2.1.17, 1.1.1.35, 1.1.1.211, 1.3.8.7, 1.3.8.8, 1.3.8.9, 2.3.1.16), encoded by ACAA1 or HSD17B10 or ACADVL or HADHA or ACADL or ACADM or ECHS1 or HADHB or HADH or ACAA2 or ACAD9. Closed in the default model.
- (8Z,11Z,14Z,17Z)-eicosatetraenoyl-CoA + 9 CoA + 5 FAD + 9 H2O + 9 NAD+ -> 10 acetyl-CoA + 5 FADH2 + 9 H+ + 9 NADH in the mitochondria. MAR03427 (EC 4.2.1.17, 1.1.1.35, 1.1.1.211, 1.3.8.7, 1.3.8.8, 1.3.8.9, 2.3.1.16), encoded by ACAA1 or HSD17B10 or ACADVL or HADHA or ACADL or ACADM or ECHS1 or HADHB or HADH or ACAA2 or ACAD9. Closed in the default model.
- (5Z,8Z,11Z,14Z,17Z)-eicosapentaenoyl-CoA + 9 CoA + 4 FAD + 9 H2O + 9 NAD+ -> 10 acetyl-CoA + 4 FADH2 + 9 H+ + 9 NADH in the mitochondria. MAR03428 (EC 4.2.1.17, 1.1.1.35, 1.1.1.211, 1.3.8.7, 1.3.8.8, 1.3.8.9, 2.3.1.16), encoded by ACAA1 or HSD17B10 or ACADVL or HADHA or ACADL or ACADM or ECHS1 or HADHB or HADH or ACAA2 or ACAD9. Closed in the default model.
- (7Z,10Z,13Z,16Z,19Z)-docosapentaenoyl-CoA + 10 CoA + 5 FAD + 10 H2O + 10 NAD+ -> 11 acetyl-CoA + 5 FADH2 + 10 H+ + 10 NADH in the mitochondria. MAR03429 (EC 4.2.1.17, 1.1.1.35, 1.1.1.211, 1.3.8.7, 1.3.8.8, 1.3.8.9, 2.3.1.16), encoded by ACAA1 or HSD17B10 or ACADVL or HADHA or ACADL or ACADM or ECHS1 or HADHB or HADH or ACAA2 or ACAD9. Closed in the default model.
- (4Z,7Z,10Z,13Z,16Z,19Z)-docosahexaenoyl-CoA + 10 CoA + 4 FAD + 10 H2O + 10 NAD+ -> 11 acetyl-CoA + 4 FADH2 + 10 H+ + 10 NADH in the mitochondria. MAR03430 (EC 4.2.1.17, 1.1.1.35, 1.1.1.211, 1.3.8.7, 1.3.8.8, 1.3.8.9, 2.3.1.16), encoded by ACAA1 or HSD17B10 or ACADVL or HADHA or ACADL or ACADM or ECHS1 or HADHB or HADH or ACAA2 or ACAD9. Closed in the default model.
- (11Z,14Z,17Z)-eicosatrienoyl-CoA + 9 CoA + 6 FAD + 9 H2O + 9 NAD+ -> 10 acetyl-CoA + 6 FADH2 + 9 H+ + 9 NADH in the mitochondria. MAR03431 (EC 4.2.1.17, 1.1.1.35, 1.1.1.211, 1.3.8.7, 1.3.8.8, 1.3.8.9, 2.3.1.16), encoded by ACAA1 or HSD17B10 or ACADVL or HADHA or ACADL or ACADM or ECHS1 or HADHB or HADH or ACAA2 or ACAD9. Closed in the default model.
- 13,16,19-docosatrienoyl-CoA + 10 CoA + 7 FAD + 10 H2O + 10 NAD+ -> 11 acetyl-CoA + 7 FADH2 + 10 H+ + 10 NADH in the mitochondria. MAR03432 (EC 4.2.1.17, 1.1.1.35, 1.1.1.211, 1.3.8.7, 1.3.8.8, 1.3.8.9, 2.3.1.16), encoded by ACAA1 or HSD17B10 or ACADVL or HADHA or ACADL or ACADM or ECHS1 or HADHB or HADH or ACAA2 or ACAD9. Closed in the default model.
- 10,13,16,19-docosatetraenoyl-CoA + 10 CoA + 6 FAD + 10 H2O + 10 NAD+ -> 11 acetyl-CoA + 6 FADH2 + 10 H+ + 10 NADH in the mitochondria. MAR03433 (EC 4.2.1.17, 1.1.1.35, 1.1.1.211, 1.3.8.7, 1.3.8.8, 1.3.8.9, 2.3.1.16), encoded by ACAA1 or HSD17B10 or ACADVL or HADHA or ACADL or ACADM or ECHS1 or HADHB or HADH or ACAA2 or ACAD9. Closed in the default model.

Genes: ACADVL, ACADL, ACADM, ACAD9, HADHA, EHHADH, ECHS1, HSD17B10, HADH, HADHB, ACAA2, ACADSB, ACAA1

Subsystem: Beta oxidation of even-chain fatty acids (mitochondrial)